Glutamate metabolism in an organism or community that the file does not name
Subsystem of P1_B8 (Mvgnu/glyclact), a genome-scale metabolic model of an organism or community that the file does not name. It holds 8 reactions and 11 genes.
The model file names no subsystems; reactions are grouped by the subsystem or pathway that their identifiers have in BiGG, VMH, KEGG or MetaCyc, so a group may be only a fragment of its pathway.

reaction | equation | compartment | EC | gene rule | PMID
GLUNpp: Glutaminase | L-Glutamine + H2O -> L-Glutamate + Ammonium | periplasm | 1.4.1.13, 1.4.7.1, 3.5.1.2, 3.5.1.38, 4.3.3.6, 6.3.4.2, 6.3.5.2, 6.3.5.4, 6.3.5.5 | MOOJMJEB_05040 | -
GLNS: Glutamine synthetase | ATP + L-Glutamate + Ammonium -> ADP + L-Glutamine + H+ + Phosphate | cytosol | 6.3.1.2 | MOOJMJEB_02680 | -
GLUN: Glutaminase | L-Glutamine + H2O -> L-Glutamate + Ammonium | cytosol | 1.4.1.13, 1.4.7.1, 3.5.1.2, 3.5.1.38, 4.3.3.6, 6.3.4.2, 6.3.5.2, 6.3.5.4, 6.3.5.5 | MOOJMJEB_01680 or MOOJMJEB_02348 or MOOJMJEB_06244 | -
GLUDC: Glutamate Decarboxylase | L-Glutamate + H+ -> 4-Aminobutanoate + CO2 | cytosol | 4.1.1.15 | MOOJMJEB_04328 | -
GLUDxi: Glutamate dehydrogenase  NAD | L-Glutamate + H2O + NAD+ <-> 2-Oxoglutarate + H+ + NADH + Ammonium | cytosol | 1.4.1.2, 1.4.1.3, 1.4.1.4 | MOOJMJEB_02419 or MOOJMJEB_04363 | -
GLUDy: Glutamate dehydrogenase (NADP) | L-Glutamate + H2O + NADP+ <-> 2-Oxoglutarate + H+ + NADPH + Ammonium | cytosol | 1.4.1.13, 1.4.1.3, 1.4.1.4 | MOOJMJEB_03519 | -
GLUSx: Glutamate synthase  NADH2 | 2-Oxoglutarate + L-Glutamine + H+ + NADH -> 2 L-Glutamate + NAD+ | cytosol | 1.4.1.14 | MOOJMJEB_02348 | -
GLUSy: Glutamate synthase (NADPH) | 2-Oxoglutarate + L-Glutamine + H+ + NADPH -> 2 L-Glutamate + NADP+ | cytosol | 1.4.1.13 | MOOJMJEB_02348 or (MOOJMJEB_00305 and MOOJMJEB_00306) | -

Genes: MOOJMJEB_02680, MOOJMJEB_04328, MOOJMJEB_02419, MOOJMJEB_04363, MOOJMJEB_03519, MOOJMJEB_01680, MOOJMJEB_02348, MOOJMJEB_06244, MOOJMJEB_05040, MOOJMJEB_00305, MOOJMJEB_00306